Lipopolysaccharide biosynthesis in Helicobacter pylori 26695
Subsystem of No description (dengxiao01/model_contorl), a genome-scale metabolic model of Helicobacter pylori 26695. It holds 5 reactions and 4 genes.
The model file names no subsystems; reactions are grouped by the subsystem or pathway that their identifiers have in BiGG, VMH, KEGG or MetaCyc, so a group may be only a fragment of its pathway.

1. mnxr145456, EC 2.4.1.182
   UDP + H(+) + lipid A disaccharide (E. coli) ⇌ UDP-2-N,3-O-bis[(3R)-3-hydroxytetradecanoyl]-alpha-D-glucosamine + 2-N,3-O-bis[(3R)-3-hydroxytetradecanoyl]-alpha-D-glucosaminyl 1-phosphate  (generic compartment 1)
   Genes: lpxB;HP_0867

2. mnxr191957, EC 2.7.7.70
   ADP-D-glycero-beta-D-manno-heptose + diphosphate ⇌ D-glycero-beta-D-manno-heptose 1-phosphate + H(+) + ATP  (generic compartment 1)
   Genes: hldE;rfaE;waaE;HP_0858

3. mnxr191116, EC 3.1.3.82
   D-glycero-beta-D-manno-heptose 1-phosphate + phosphate ⇌ D-glycero-beta-D-manno-heptose 1,7-bisphosphate + H2O  (generic compartment 1)
   Genes: gmhB;HP_0860

4. mnxr151869, EC 2.7.1.167
   H(+) + ADP + D-glycero-beta-D-manno-heptose 1,7-bisphosphate ⇌ ATP + D-glycero-beta-D-manno-heptose 7-phosphate  (generic compartment 1)
   Genes: hldE;rfaE;waaE;HP_0858

5. mnxr192046, EC 3.5.1.108
   UDP-3-O-[(3R)-3-hydroxytetradecanoyl]-N-acetyl-alpha-D-glucosamine + H2O ⇌ UDP-3-O-[(3R)-3-hydroxytetradecanoyl]-alpha-D-glucosamine + acetate  (generic compartment 1)
   Genes: lpxC;HP_1052